Drug metabolism in Homo sapiens (part 2 of 3)
Subsystem of blankName (kaist-sbml/BtaSBML2964), a genome-scale metabolic model of Homo sapiens. It holds 550 reactions and 40 genes.

182. glucuronidation of 6-hydroxy-fluvastatin
   UDP-glucuronate + 5-hydroxy-fluvastatin => H+ + UDP + 6-hydroxy-fluvastatin-glucuronide  (endoplasmic reticulum)
   Evidence: PMID 8104114

183. 6OHFVSGLUitr
   6-hydroxy-fluvastatin-glucuronide [cytosol] <=> 6-hydroxy-fluvastatin-glucuronide [endoplasmic reticulum]

184. 5OHFVSitr
   5-hydroxy-fluvastatin [endoplasmic reticulum] <=> 5-hydroxy-fluvastatin [cytosol]

185. efflux of 5-hydroxy-fluvastatin into bile for excretion into faeces
   ATP [cytosol] + H2O [cytosol] + 5-hydroxy-fluvastatin [cytosol] => ADP [cytosol] + H+ [cytosol] + Pi [cytosol] + 5-hydroxy-fluvastatin [extracellular]
   Evidence: PMID 16046661, 16026004, 11368292
   Note: ISBN:9780071769396

186. glucuronidation of fluvastatin
   UDP-glucuronate + fluvastatin => H+ + UDP + fluvstatin-glucuronide  (endoplasmic reticulum)
   Evidence: PMID 15801541, 11950779, 8104114

187. spontaneous conversion of glucuronide to trans-lactone-fluvastatin in hepatocytes
   fluvstatin-glucuronide => glucuronate + trans-lactone-fluvastatin  (endoplasmic reticulum)
   Evidence: PMID 15801541, 11950779, 8104114

188. hydrolysis of lactone to fluvastatin in hepatocytes
   H2O + trans-lactone-fluvastatin => fluvastatin  (endoplasmic reticulum)
   Evidence: PMID 15801541, 11950779, 8104114

189. TLACFVSitr
   trans-lactone-fluvastatin [endoplasmic reticulum] <=> trans-lactone-fluvastatin [cytosol]

190. exit of trans-lactone-fluvastatin into hepatic vein for excretion in urine
   trans-lactone-fluvastatin [cytosol] <=> trans-lactone-fluvastatin [extracellular]
   Evidence: PMID 8104114, 11368292

191. conversion of lactone to acid form of atorvastatin in hepatocytes, EC 3.1.1.2
   H2O + atorvastatin-lactone => H+ + atorvastatin-acid  (cytosol)
   Genes: PON3
   Evidence: PMID 11038166, 14531725, 11950779

192. uptake of atorvastatin by enterocytes by MCT1
   H+ [extracellular] + atorvastatin-acid [extracellular] <=> H+ [cytosol] + atorvastatin-acid [cytosol]
   Genes: SLC16A1
   Evidence: PMID 10751037, 14695265, 9639576

193. passive diffusion of atorvastatin into enterocytes
   atorvastatin-acid [extracellular] <=> atorvastatin-acid [cytosol]
   Evidence: PMID 21710988, 14531725

194. efflux of atorvastatin acid by P-gp from the enterocytes into lumen, EC 3.6.3.44
   ATP [cytosol] + H2O [cytosol] + atorvastatin-acid [cytosol] => ADP [cytosol] + H+ [cytosol] + Pi [cytosol] + atorvastatin-acid [extracellular]
   Genes: ABCB1
   Evidence: PMID 10751037, 15616150

195. lactonization of atorvastatin in hepatocytes
   ATP + atorvastatin-acid => AMP + PPi + atorvastatin-lactone  (cytosol)
   Evidence: PMID 11038166, 14531725, 11950779

196. passive diffusion of atorvastatin lactone into hepatocytes
   atorvastatin-lactone [extracellular] <=> atorvastatin-lactone [cytosol]
   Evidence: PMID 21710988, 14531725

197. efflux of atorvastatin lactone by P-gp from the enterocytes into lumen, EC 3.6.3.44
   ATP [cytosol] + H2O [cytosol] + atorvastatin-lactone [cytosol] => ADP [cytosol] + H+ [cytosol] + Pi [cytosol] + atorvastatin-lactone [extracellular]
   Genes: ABCB1
   Evidence: PMID 15616150

198. ATVLACitr
   atorvastatin-lactone [cytosol] <=> atorvastatin-lactone [endoplasmic reticulum]

199. oxidation of atorvastatin lactone to 2-hydroxy-atorvastatin-lactone in hepatocytes, EC 1.14.13.-, 1.14.14.1
   H+ + NADPH + O2 + atorvastatin-lactone => H2O + NADP+ + 2-hydroxy-atorvastatin-lactone / ortho-hydroxy-atorvastatin lactone  (endoplasmic reticulum)
   Genes: CYP3A4
   Evidence: PMID 14531725, 9804052, 12036392, 15998357, 16388406, 18720283

200. oxidation of atorvastatin lactone to 4-hydroxy-atorvastatin-lactone in hepatocytes, EC 1.14.13.-, 1.14.14.1
   H+ + NADPH + O2 + atorvastatin-lactone => H2O + NADP+ + 4-hydroxy-atorvastatin-lactone / para-hydroxy-atorvastatin lactone  (endoplasmic reticulum)
   Genes: CYP3A4
   Evidence: PMID 14531725, 9804052, 12036392, 15998357, 16388406, 18720283

201. 4HATVLACitr
   4-hydroxy-atorvastatin-lactone / para-hydroxy-atorvastatin lactone [endoplasmic reticulum] <=> 4-hydroxy-atorvastatin-lactone / para-hydroxy-atorvastatin lactone [cytosol]

202. conversion of 4-hydroxy-atorvastatin-lactone to its acid form in hepatocytes, EC 3.1.1.2
   H2O + 4-hydroxy-atorvastatin-lactone / para-hydroxy-atorvastatin lactone => H+ + 4-hydroxy-atorvastatin-acid / para-hydroxy-atorvastatin acid  (cytosol)
   Genes: PON3
   Evidence: PMID 11038166, 14531725, 11950779

203. efflux of 4-hydroxy-atorvastatin-acid into bile
   ATP [cytosol] + H2O [cytosol] + 4-hydroxy-atorvastatin-acid / para-hydroxy-atorvastatin acid [cytosol] => ADP [cytosol] + H+ [cytosol] + Pi [cytosol] + 4-hydroxy-atorvastatin-acid / para-hydroxy-atorvastatin acid [extracellular]
   Genes: ABCC2 or ABCB1
   Evidence: PMID 17470524, 16258024

204. efflux of 4-hydroxy-atorvastatin-acid into portal blood
   4-hydroxy-atorvastatin-acid / para-hydroxy-atorvastatin acid [cytosol] <=> 4-hydroxy-atorvastatin-acid / para-hydroxy-atorvastatin acid [extracellular]
   Evidence: PMID 14531725, 9804052, 12036392, 18720283

205. conversion of 4-hydroxy-atorvastatin-lactone to its acid form in hepatocytes
   ATP + 4-hydroxy-atorvastatin-acid / para-hydroxy-atorvastatin acid => AMP + PPi + 4-hydroxy-atorvastatin-lactone / para-hydroxy-atorvastatin lactone  (cytosol)
   Evidence: PMID 11038166, 14531725, 11950779

206. efflux of 4-hydroxy-atorvastatin-lactone into bile
   ATP [cytosol] + H2O [cytosol] + 4-hydroxy-atorvastatin-lactone / para-hydroxy-atorvastatin lactone [cytosol] => ADP [cytosol] + H+ [cytosol] + Pi [cytosol] + 4-hydroxy-atorvastatin-lactone / para-hydroxy-atorvastatin lactone [extracellular]
   Genes: ABCC2 or ABCB1
   Evidence: PMID 17470524, 16258024

207. efflux of 4-hydroxy-atorvastatin-lactone into portal blood
   4-hydroxy-atorvastatin-lactone / para-hydroxy-atorvastatin lactone [cytosol] <=> 4-hydroxy-atorvastatin-lactone / para-hydroxy-atorvastatin lactone [extracellular]
   Evidence: PMID 14531725, 9804052, 12036392, 18720283

208. 4HATVACIDitr
   4-hydroxy-atorvastatin-acid / para-hydroxy-atorvastatin acid [endoplasmic reticulum] <=> 4-hydroxy-atorvastatin-acid / para-hydroxy-atorvastatin acid [cytosol]

209. glucuronidation of atorvastatin lactone to atorvastain lactone ether glucuronide (G3) in hepatocytes, EC 2.4.1.17
   UDP-glucuronate + atorvastatin-lactone => H+ + UDP + atorvastatin-lactone-ether-glucuronide / G3  (endoplasmic reticulum)
   Genes: UGT1A1
   Evidence: PMID 17470524

210. spontaneous conversion of atorvastain lactone ether glucuronide (G3) to atorvastatin-lactone in hepatocytes
   H2O + atorvastatin-lactone-ether-glucuronide / G3 => glucuronate + atorvastatin-lactone  (endoplasmic reticulum)
   Evidence: PMID 17470524

211. ATVACIDitr
   atorvastatin-acid [cytosol] <=> atorvastatin-acid [endoplasmic reticulum]

212. oxidation of atorvastatin acid to 4-hydroxy-atorvastatin-acid in hepatocytes, EC 1.14.13.-, 1.14.14.1
   H+ + NADPH + O2 + atorvastatin-acid => H2O + NADP+ + 4-hydroxy-atorvastatin-acid / para-hydroxy-atorvastatin acid  (endoplasmic reticulum)
   Genes: CYP3A4
   Evidence: PMID 14531725, 9804052, 12036392, 15998357, 16388406, 18720283

213. glucuronidation of atorvastatin to atorvastatin acyl glucuronide (G2) in hepatocytes, EC 2.4.1.17
   UDP-glucuronate + atorvastatin-acid => UDP + atorvastatin-acyl-glucuronide / G2  (endoplasmic reticulum)
   Genes: UGT1A1
   Evidence: PMID 17470524

214. spontaneous conversion of glucuronide (G2) to lactone form of atorvastatin
   atorvastatin-acyl-glucuronide / G2 => glucuronate + atorvastatin-lactone  (endoplasmic reticulum)
   Evidence: PMID 17470524

215. efflux of 2-hydroxy-atorvastatin-lactone into bile
   ATP [cytosol] + H2O [cytosol] + 2-hydroxy-atorvastatin-lactone / ortho-hydroxy-atorvastatin lactone [cytosol] => ADP [cytosol] + H+ [cytosol] + Pi [cytosol] + 2-hydroxy-atorvastatin-lactone / ortho-hydroxy-atorvastatin lactone [extracellular]
   Genes: ABCC2 or ABCB1
   Evidence: PMID 17470524, 16258024

216. efflux of 2-hydroxy-atorvastatin-lactone into portal blood
   2-hydroxy-atorvastatin-lactone / ortho-hydroxy-atorvastatin lactone [cytosol] <=> 2-hydroxy-atorvastatin-lactone / ortho-hydroxy-atorvastatin lactone [extracellular]
   Evidence: PMID 14531725, 9804052, 12036392, 18720283

217. release of S-carboxy ibuprofen glucuronide into hepatic vein
   S-carboxy ibuprofen glucuronide [cytosol] <=> S-carboxy ibuprofen glucuronide [extracellular]
   Evidence: PMID 9515184

218. release of R-carboxy ibuprofen into hepatic vein
   R-carboxy ibuprofen [cytosol] <=> R-carboxy ibuprofen [extracellular]
   Evidence: PMID 9515184

219. release of S-carboxy ibuprofen into hepatic vein
   S-carboxy ibuprofen [cytosol] <=> S-carboxy ibuprofen [extracellular]
   Evidence: PMID 9515184

220. de-lactonization of cerivastatin-M31 to cerivastatin-M23 in hepatocytes
   H+ + H2O + SAH + cerivastatin-M31 => SAM + cerivastatin-M23  (cytosol)
   Evidence: PMID 9172950, 11950779, 15801541

221. efflux of cerivastatin-M23 into bile
   ATP [cytosol] + H2O [cytosol] + cerivastatin-M23 [cytosol] => ADP [cytosol] + H+ [cytosol] + Pi [cytosol] + cerivastatin-M23 [extracellular]
   Genes: ABCG2
   Note: https://link.springer.com/chapter/10.1007/978-1-4419-0840-7_2

222. exit of cerivastatin-M23 into hepatic vein
   cerivastatin-M23 [cytosol] <=> cerivastatin-M23 [extracellular]
   Evidence: PMID 10976657

223. exit of deoxy-fluvastatin-dinor into hepatic vein for excretion in urine
   deoxy-fluvastatin-dinor [cytosol] <=> deoxy-fluvastatin-dinor [extracellular]
   Evidence: PMID 8104114, 11368292

224. efflux of N-desisopropyl-fluvastatin into bile for excretion into faeces
   ATP [cytosol] + H2O [cytosol] + N-desisopropyl-fluvastatin [cytosol] => ADP [cytosol] + H+ [cytosol] + Pi [cytosol] + N-desisopropyl-fluvastatin [extracellular]
   Evidence: PMID 16046661, 16026004, 11368292
   Note: ISBN:9780071769396

225. efflux of 31-O-Desmethyl,19-Hydroxy,37, 39-Epoxy-tacrolimus into bile
   ATP [cytosol] + H2O [cytosol] + 31-O-Desmethyl,19-Hydroxy,37, 39-Epoxy-tacrolimus [cytosol] => ADP [cytosol] + H+ [cytosol] + Pi [cytosol] + 31-O-Desmethyl,19-Hydroxy,37, 39-Epoxy-tacrolimus [extracellular]
   Evidence: PMID 10348790, 17965516, 12190331, 7534100

226. exit of 31-O-Desmethyl,19-Hydroxy,37, 39-Epoxy-tacrolimus into hepatic vein
   31-O-Desmethyl,19-Hydroxy,37, 39-Epoxy-tacrolimus [cytosol] => 31-O-Desmethyl,19-Hydroxy,37, 39-Epoxy-tacrolimus [extracellular]
   Evidence: PMID 10348790, 17965516, 12190331, 7534100

227. exit of des-isopropyl-dihydro-fluvastatin-tetranor-glucuronide into hepatic vein for excretion in urine
   des-isopropyl-dihydro-fluvastatin-tetranor-glucuronide [cytosol] <=> des-isopropyl-dihydro-fluvastatin-tetranor-glucuronide [extracellular]
   Evidence: PMID 8104114, 11368292

228. exit of des-isopropyl-dihydro-fluvastatin-tetranor into hepatic vein for excretion in urine
   des-isopropyl-dihydro-fluvastatin-tetranor [cytosol] <=> des-isopropyl-dihydro-fluvastatin-tetranor [extracellular]
   Evidence: PMID 8104114, 11368292

229. efflux of glucuronide-conjugate of 3-methoxy-acetaminophen into hepatic vein
   ATP [cytosol] + H2O [cytosol] + glucuronide-conjugate of 3-methoxy-acetaminophen [cytosol] => ADP [cytosol] + H+ [cytosol] + Pi [cytosol] + glucuronide-conjugate of 3-methoxy-acetaminophen [extracellular]
   Evidence: PMID 1026559, 11215692

230. efflux of glucuronide-thiomethyl-acetaminophen conjugate into hepatic vein
   ATP [cytosol] + H2O [cytosol] + glucuronide-thiomethyl-acetaminophen conjugate [cytosol] => ADP [cytosol] + H+ [cytosol] + Pi [cytosol] + glucuronide-thiomethyl-acetaminophen conjugate [extracellular]
   Evidence: PMID 1026559, 11215692

231. uptake of ibuprofen-R into hepatocytes
   urate [cytosol] + ibuprofen-R [extracellular] <=> urate [extracellular] + ibuprofen-R [cytosol]
   Evidence: PMID 9918568, 21389119, 10462545, 18309312, 12883891

232. uptake of ibuprofen-S into hepatocytes
   urate [cytosol] + ibuprofen-S [extracellular] <=> urate [extracellular] + ibuprofen-S [cytosol]
   Evidence: PMID 9918568, 21389119, 10462545, 18309312, 12883891

233. biliary excretion of ibuprofen from hepatocytes
   ATP [cytosol] + H2O [cytosol] + ibuprofen-S [cytosol] => ADP [cytosol] + H+ [cytosol] + Pi [cytosol] + ibuprofen-S [extracellular]
   Evidence: PMID 20032540

234. passive diffusion of ibuprofen_S
   ibuprofen-S [extracellular] <=> ibuprofen-S [cytosol]
   Evidence: PMID 20726987

235. IBUP_Sitr
   ibuprofen-S [cytosol] <=> ibuprofen-S [endoplasmic reticulum]

236. oxidation of S-ibuprofen to 2-hydroxy-ibuprofen in heaptocytes, EC 1.14.13.-, 1.14.14.1
   H+ + NADPH + O2 + ibuprofen-S => H2O + NADP+ + 2-hydroxy-S-ibuprofen  (endoplasmic reticulum)
   Genes: CYP3A4
   Evidence: PMID 9296349, 12296989, 18787056

237. 2HIBUP_Sitr
   2-hydroxy-S-ibuprofen [endoplasmic reticulum] <=> 2-hydroxy-S-ibuprofen [cytosol]

238. release of S-2-hydroxy-ibuprofen into hepatic vein
   2-hydroxy-S-ibuprofen [cytosol] <=> 2-hydroxy-S-ibuprofen [extracellular]
   Evidence: PMID 9515184

239. oxidation of S-ibuprofen to 3-hydroxy-ibuprofen in heaptocytes, EC 1.14.13.-, 1.14.14.1
   H+ + NADPH + O2 + ibuprofen-S => H2O + NADP+ + 3-hydroxy S-ibuprofen  (endoplasmic reticulum)
   Genes: CYP3A4
   Evidence: PMID 9296349, 18787056

240. 3HIBUP_Sitr
   3-hydroxy S-ibuprofen [endoplasmic reticulum] <=> 3-hydroxy S-ibuprofen [cytosol]

241. release of S-3-hydroxy-ibuprofen into hepatic vein
   3-hydroxy S-ibuprofen [cytosol] <=> 3-hydroxy S-ibuprofen [extracellular]
   Evidence: PMID 9515184

242. thioesterification of ibuprofen_R in hepatocytes, EC 6.2.1.3
   ATP + CoA + ibuprofen-R => AMP + PPi + ibuprofen-CoA-R form  (cytosol)
   Genes: ACSL1
   Evidence: PMID 10725307, 1859831, 8381432, 18988084

243. chiral conversion of R to S form of iburpofen in hepatocytes, EC 5.1.99.4
   ibuprofen-CoA-R form <=> ibuprofen-CoA-S form  (cytosol)
   Genes: AMACR
   Evidence: PMID 8381432, 19949916

244. hydrolysis of ibuprofen-CoA in hepatocytes, EC 3.1.2.2, 3.1.2.27, 3.1.2.-
   H2O + ibuprofen-CoA-S form => CoA + H+ + ibuprofen-S  (cytosol)
   Genes: ACOT8 or ACOT2 or ACOT11 or ACOT4
   Evidence: PMID 9299485

245. taurine conjugation of S-ibuprofen
   taurine + ibuprofen-CoA-S form => CoA + H+ + taurine conjugate of S-ibuprofen  (cytosol)

246. release of taurine conjugate of S-ibuprofen into hepatic vein
   taurine conjugate of S-ibuprofen [cytosol] <=> taurine conjugate of S-ibuprofen [extracellular]
   Evidence: PMID 9515184

247. passive diffusion of ibuprofen_R
   ibuprofen-R [extracellular] <=> ibuprofen-R [cytosol]
   Evidence: PMID 20726987

248. IBUP_Ritr
   ibuprofen-R [cytosol] <=> ibuprofen-R [endoplasmic reticulum]

249. oxidation of R-ibuprofen to 2-hydroxy-ibuprofen in heaptocytes, EC 1.14.13.-, 1.14.14.1
   H+ + NADPH + O2 + ibuprofen-R => H2O + NADP+ + 2-hydroxy-R-ibuprofen  (endoplasmic reticulum)
   Genes: CYP3A4
   Evidence: PMID 9296349, 18787056

250. 2HIBUP_Ritr
   2-hydroxy-R-ibuprofen [endoplasmic reticulum] <=> 2-hydroxy-R-ibuprofen [cytosol]

251. release of R-2-hydroxy-ibuprofen into hepatic vein
   2-hydroxy-R-ibuprofen [cytosol] <=> 2-hydroxy-R-ibuprofen [extracellular]
   Evidence: PMID 9515184

252. oxidation of R-ibuprofen to 3-hydroxy-ibuprofen in heaptocytes, EC 1.14.13.-, 1.14.14.1
   H+ + NADPH + O2 + ibuprofen-R => H2O + NADP+ + 3-hydroxy R-ibuprofen  (endoplasmic reticulum)
   Genes: CYP3A4
   Evidence: PMID 9296349, 18787056

253. 3HIBUP_Ritr
   3-hydroxy R-ibuprofen [endoplasmic reticulum] <=> 3-hydroxy R-ibuprofen [cytosol]

254. release of R-3-hydroxy-ibuprofen into hepatic vein
   3-hydroxy R-ibuprofen [cytosol] <=> 3-hydroxy R-ibuprofen [extracellular]
   Evidence: PMID 9515184

255. efflux of Losartan-N1-glucuronide into hepatic vein
   Losartan-N1-glucuronide [cytosol] <=> Losartan-N1-glucuronide [extracellular]
   Evidence: PMID 9918907, 16029066, 9518174, 1352222

256. efflux of Losartan-M1 into hepatic vein
   Losartan-M1 [cytosol] <=> Losartan-M1 [extracellular]
   Evidence: PMID 9918907, 16029066, 9518174, 1352222

257. efflux of Losartan-M2 into hepatic vein
   Losartan-M2 [cytosol] <=> Losartan-M2 [extracellular]
   Evidence: PMID 9918907, 16029066, 9518174, 1352222

258. efflux of Losartan-M4 (glucuronide derivative) into hepatic vein
   Losartan-M4 (glucuronide derivative) [cytosol] <=> Losartan-M4 (glucuronide derivative) [extracellular]
   Evidence: PMID 9918907, 16029066, 9518174, 1352222

259. efflux of Losartan-M5 into hepatic vein
   Losartan-M5 [cytosol] <=> Losartan-M5 [extracellular]
   Evidence: PMID 9918907, 16029066, 9518174, 1352222

260. efflux of N-desmethyl-rosuvastatin into bile
   ATP [cytosol] + H2O [cytosol] + N-desmethyl-rosuvastatin [cytosol] => ADP [cytosol] + H+ [cytosol] + Pi [cytosol] + N-desmethyl-rosuvastatin [extracellular]
   Genes: ABCG2
   Note: https://link.springer.com/chapter/10.1007/978-1-4419-0840-7_2

261. oxidation of nifepine to nitropyridine metabolite in hepatocytes
   NADP+ + nifedipine => H+ + NADPH + Nitropyridine metabolite of nifedipine  (cytosol)
   Evidence: PMID 3203042, 12814972, 3609112

262. exit of nitropyridine metabolite of nifedipine into portal vein
   Nitropyridine metabolite of nifedipine [cytosol] <=> Nitropyridine metabolite of nifedipine [extracellular]
   Evidence: PMID 3203042

263. NFDNPYitr
   Nitropyridine metabolite of nifedipine [cytosol] <=> Nitropyridine metabolite of nifedipine [endoplasmic reticulum]

264. demethylation of nitropyridine metabolite of nifedipine in hepatocytes
   SAH + Nitropyridine metabolite of nifedipine => SAM + acid metabolite of nifedipine  (endoplasmic reticulum)
   Evidence: PMID 3203042, 12814972, 3609112

265. oxidation of acid metabolite of nifedipine in hepatocytes, EC 1.14.13.-, 1.14.14.1
   H+ + NADPH + O2 + acid metabolite of nifedipine => H2O + NADP+ + hydroxy metabolite of nifedipine  (endoplasmic reticulum)
   Genes: CYP3A4
   Evidence: PMID 3203042, 12814972, 3609112

266. NFDOHitr
   hydroxy metabolite of nifedipine [endoplasmic reticulum] <=> hydroxy metabolite of nifedipine [cytosol]

267. lactonization of hydroxy metabolite of nifedipine in hepatocytes
   H+ + hydroxy metabolite of nifedipine <=> H2O + lactone form of nifedipine  (cytosol)
   Evidence: PMID 3203042, 12814972, 3609112

268. exit of lactone form of nifedipine into portal vein
   lactone form of nifedipine [cytosol] <=> lactone form of nifedipine [extracellular]
   Evidence: PMID 3203042

269. exit of hydroxy metabolite of nifedipine into portal vein
   hydroxy metabolite of nifedipine [cytosol] <=> hydroxy metabolite of nifedipine [extracellular]
   Evidence: PMID 3203042

270. NFDACitr
   acid metabolite of nifedipine [endoplasmic reticulum] <=> acid metabolite of nifedipine [cytosol]

271. exit of acid metabolite of nifedipine into portal vein
   acid metabolite of nifedipine [cytosol] <=> acid metabolite of nifedipine [extracellular]
   Evidence: PMID 3203042

272. efflux of pitavastatin-M3 into bile
   ATP [cytosol] + H2O [cytosol] + pitavastatin-M3 [cytosol] => ADP [cytosol] + H+ [cytosol] + Pi [cytosol] + pitavastatin-M3 [extracellular]
   Genes: ABCG2
   Note: https://link.springer.com/chapter/10.1007/978-1-4419-0840-7_2

273. efflux of rosuvastatin-5S-lactone into bile
   ATP [cytosol] + H2O [cytosol] + rosuvastatin-5S-lactone [cytosol] => ADP [cytosol] + H+ [cytosol] + Pi [cytosol] + rosuvastatin-5S-lactone [extracellular]
   Genes: ABCG2
   Note: https://link.springer.com/chapter/10.1007/978-1-4419-0840-7_2

274. conversion of lactone to open acid form of rosuvastatin, EC 3.1.1.81
   2 H2O + rosuvastatin-5S-lactone => 2 H+ + rosuvastatin  (cytosol)
   Genes: PON3
   Evidence: PMID 14693307, 11256847, 22108655, 11950779, 15801541

275. efflux of thiomethyl-sulphoxide-acetaminophen-glucuronide into hepatic vein
   ATP [cytosol] + H2O [cytosol] + thiomethyl-sulphoxide-acetaminophen-glucuronide [cytosol] => ADP [cytosol] + H+ [cytosol] + Pi [cytosol] + thiomethyl-sulphoxide-acetaminophen-glucuronide [extracellular]
   Evidence: PMID 1026559, 11215692

276. 1HIBUP_Sitr
   1-hydroxy S-ibuprofen [endoplasmic reticulum] <=> 1-hydroxy S-ibuprofen [cytosol]

277. release of 1-hydroxy-ibuprofen into hepatic vein
   1-hydroxy S-ibuprofen [cytosol] <=> 1-hydroxy S-ibuprofen [extracellular]
   Evidence: PMID 9515184

278. 1HIBUPGLUitr
   1-hydroxy S-ibuprofen-glucuronide [endoplasmic reticulum] <=> 1-hydroxy S-ibuprofen-glucuronide [cytosol]

279. release of 1-hydroxy S-ibuprofen-glucuronide into hepatic vein
   1-hydroxy S-ibuprofen-glucuronide [cytosol] <=> 1-hydroxy S-ibuprofen-glucuronide [extracellular]
   Evidence: PMID 9515184

280. 2HATVACIDGLUCitr
   2-hydroxy-atorvastatin-acyl-glucuronide [endoplasmic reticulum] <=> 2-hydroxy-atorvastatin-acyl-glucuronide [cytosol]

281. efflux of 2-hydroxy-atorvastatin-acyl-glucuronide into bile
   ATP [cytosol] + H2O [cytosol] + 2-hydroxy-atorvastatin-acyl-glucuronide [cytosol] => ADP [cytosol] + H+ [cytosol] + Pi [cytosol] + 2-hydroxy-atorvastatin-acyl-glucuronide [extracellular]
   Genes: ABCC2 or ABCB1
   Evidence: PMID 17470524, 16258024

282. 2HATVLACGLUCitr
   2-hydroxy-atorvastatin-lactone-glucuronide [endoplasmic reticulum] <=> 2-hydroxy-atorvastatin-lactone-glucuronide [cytosol]

283. efflux of 2-hydroxy-atorvastatin-lactone-glucuronide into bile
   ATP [cytosol] + H2O [cytosol] + 2-hydroxy-atorvastatin-lactone-glucuronide [cytosol] => ADP [cytosol] + H+ [cytosol] + Pi [cytosol] + 2-hydroxy-atorvastatin-lactone-glucuronide [extracellular]
   Genes: ABCC2 or ABCB1
   Evidence: PMID 17470524, 16258024

284. 2HIBUPGLUC_Sitr
   2-hydroxy S-ibuprofen-glucuronide [endoplasmic reticulum] <=> 2-hydroxy S-ibuprofen-glucuronide [cytosol]

285. release of 2-hydroxy S-ibuprofen-glucuronide into hepatic vein
   2-hydroxy S-ibuprofen-glucuronide [cytosol] <=> 2-hydroxy S-ibuprofen-glucuronide [extracellular]
   Evidence: PMID 9515184

286. 3HIBUPGLUC_Sitr
   3-hydroxy S-ibuprofen-glucuronide [endoplasmic reticulum] <=> 3-hydroxy S-ibuprofen-glucuronide [cytosol]

287. release of 3-hydroxy S-ibuprofen-glucuronide into hepatic vein
   3-hydroxy S-ibuprofen-glucuronide [cytosol] <=> 3-hydroxy S-ibuprofen-glucuronide [extracellular]
   Evidence: PMID 9515184

288. 3OHACMPitr
   3-hydroxy-acetaminophen [cytosol] <=> 3-hydroxy-acetaminophen [endoplasmic reticulum]

289. 6CSMVitr
   6'-beta-carboxy-simvastatin-lactone form [cytosol] <=> 6'-beta-carboxy-simvastatin-lactone form [endoplasmic reticulum]

290. 6HMSMVitr
   6'-beta-hydroxy-methyl-simvastatin-lactone form [cytosol] <=> 6'-beta-hydroxy-methyl-simvastatin-lactone form [endoplasmic reticulum]

291. 6OHFVSitr
   6-hydroxy-fluvastatin [cytosol] <=> 6-hydroxy-fluvastatin [endoplasmic reticulum]

292. AM1ACCSitr
   AM1Ac (cyclosporine) [cytosol] <=> AM1Ac (cyclosporine) [endoplasmic reticulum]

293. AM1CGLCitr
   AM1c-glucuronide (cyclosporine) [cytosol] <=> AM1c-glucuronide (cyclosporine) [endoplasmic reticulum]

294. CARIBUP_Sitr
   S-carboxy ibuprofen [cytosol] <=> S-carboxy ibuprofen [endoplasmic reticulum]

295. CARIBUPGLU_Sitr
   S-carboxy ibuprofen glucuronide [cytosol] <=> S-carboxy ibuprofen glucuronide [endoplasmic reticulum]

296. CRVSM31itr
   cerivastatin-M31 [cytosol] <=> cerivastatin-M31 [endoplasmic reticulum]

297. DESFVSitr
   N-desisopropyl-fluvastatin [cytosol] <=> N-desisopropyl-fluvastatin [endoplasmic reticulum]

298. EPOXTACitr
   31-O-Desmethyl,19-Hydroxy,37, 39-Epoxy-tacrolimus [cytosol] <=> 31-O-Desmethyl,19-Hydroxy,37, 39-Epoxy-tacrolimus [endoplasmic reticulum]

299. FVSTETitr
   des-isopropyl-dihydro-fluvastatin-tetranor [cytosol] <=> des-isopropyl-dihydro-fluvastatin-tetranor [endoplasmic reticulum]

300. glucuronidation of des-isopropyl-dihydro-fluvastatin-tetranor
   UDP-glucuronate + des-isopropyl-dihydro-fluvastatin-tetranor => H+ + UDP + des-isopropyl-dihydro-fluvastatin-tetranor-glucuronide  (endoplasmic reticulum)
   Evidence: PMID 8104114

301. FVSTETGLUitr
   des-isopropyl-dihydro-fluvastatin-tetranor-glucuronide [cytosol] <=> des-isopropyl-dihydro-fluvastatin-tetranor-glucuronide [endoplasmic reticulum]

302. GTACMPitr
   glucuronide-thiomethyl-acetaminophen conjugate [cytosol] <=> glucuronide-thiomethyl-acetaminophen conjugate [endoplasmic reticulum]

303. IBUPGLUCitr
   ibuprofen acyl glucuronide [endoplasmic reticulum] <=> ibuprofen acyl glucuronide [cytosol]

304. uptake of ibuprofen acyl glucuronide into hepatocytes
   ibuprofen acyl glucuronide [extracellular] <=> ibuprofen acyl glucuronide [cytosol]

305. release of iboprofen acyl glucuronides into the portal blood
   ATP [cytosol] + H2O [cytosol] + ibuprofen acyl glucuronide [cytosol] => ADP [cytosol] + H+ [cytosol] + Pi [cytosol] + ibuprofen acyl glucuronide [extracellular]
   Evidence: PMID 19889793

306. LSTN1GLUCitr
   Losartan-N1-glucuronide [cytosol] <=> Losartan-N1-glucuronide [endoplasmic reticulum]

307. NDERSVitr
   N-desmethyl-rosuvastatin [cytosol] <=> N-desmethyl-rosuvastatin [endoplasmic reticulum]

308. PTVSTM13itr
   pitavastatin-M13 [endoplasmic reticulum] <=> pitavastatin-M13 [cytosol]

309. PTVSTM13te
   pitavastatin-M13 [cytosol] <=> pitavastatin-M13 [extracellular]

310. TMDM1itr
   Torasemide-M1 [endoplasmic reticulum] <=> Torasemide-M1 [cytosol]

311. TMDM5itr
   Torasemide-M5 [cytosol] <=> Torasemide-M5 [endoplasmic reticulum]

312. TSACMGLUCitr
   thiomethyl-sulphoxide-acetaminophen-glucuronide [cytosol] <=> thiomethyl-sulphoxide-acetaminophen-glucuronide [endoplasmic reticulum]

313. H2O2itr
   H2O2 [endoplasmic reticulum] <=> H2O2 [cytosol]

314. UDPRIBc
   H2O + NAD+ + UDP-glucuronate => CO2 + NADH + udp-ribose  (cytosol)

315. PAPSitr
   PAPS [endoplasmic reticulum] <=> PAPS [cytosol]

316. sulphation of acetaminophen in hepatocytes, EC 2.8.2.1
   PAPS + acetaminophen/paracetamol => H+ + PAP + sulphate-conjugate-acetaminophen  (cytosol)
   Genes: SULT1A1
   Evidence: PMID 2088871, 11535246, 9194521, 11215692

317. efflux of acetaminophen-sulphate into hepatic vein
   ATP [cytosol] + H2O [cytosol] + sulphate-conjugate-acetaminophen [cytosol] => ADP [cytosol] + H+ [cytosol] + Pi [cytosol] + sulphate-conjugate-acetaminophen [extracellular]
   Genes: ABCC3 or ABCC4
   Evidence: PMID 17640958

318. conjugation of cyclosporine with sulphate for excretion in hepatocytes
   PAPS + cyclosporine => H+ + PAP + cyclosporine-sulphate  (cytosol)
   Evidence: PMID 8361996

319. efflux of cyclosporine-sulphate into bile
   ATP [cytosol] + H2O [cytosol] + cyclosporine-sulphate [cytosol] => ADP [cytosol] + H+ [cytosol] + Pi [cytosol] + cyclosporine-sulphate [extracellular]
   Evidence: PMID 8361996, 8595701, 3276417, 1788988
   Note: https://link.springer.com/chapter/10.1007/978-1-4419-0840-7_2

320. efflux of cyclosporine-sulphate into hepatic vein
   cyclosporine-sulphate [cytosol] <=> cyclosporine-sulphate [extracellular]
   Evidence: PMID 8361996, 8595701, 3276417, 1788988
   Note: https://link.springer.com/chapter/10.1007/978-1-4419-0840-7_2

321. sulphation of thiomethyl-acetaminophen conjugate in hepatocytes
   PAPS + thiomethyl-conjugate-acetaminophen => H+ + PAP + sulphate-conjugate of thiomethyl-acetaminophen  (cytosol)
   Evidence: PMID 1026559

322. efflux of sulphate-thiomethyl-acetaminophen conjugate into hepatic vein
   ATP [cytosol] + H2O [cytosol] + sulphate-conjugate of thiomethyl-acetaminophen [cytosol] => ADP [cytosol] + H+ [cytosol] + Pi [cytosol] + sulphate-conjugate of thiomethyl-acetaminophen [extracellular]
   Evidence: PMID 1026559, 11215692

323. sulphation of thiomethyl-sulphoxide-conjugate of acetaminophen in hepatocytes
   PAPS + thiomethyl-sulphoxide-conjugate-acetaminophen => H+ + PAP + thiomethyl-sulphoxide-acetaminophen-sulphate  (cytosol)
   Evidence: PMID 1026559

324. efflux of thiomethyl-sulphoxide-acetaminophen-sulphate into hepatic vein
   ATP [cytosol] + H2O [cytosol] + thiomethyl-sulphoxide-acetaminophen-sulphate [cytosol] => ADP [cytosol] + H+ [cytosol] + Pi [cytosol] + thiomethyl-sulphoxide-acetaminophen-sulphate [extracellular]
   Evidence: PMID 1026559, 11215692

325. 7BHGLZitr
   7-beta-OH-gliclazide [endoplasmic reticulum] <=> 7-beta-OH-gliclazide [cytosol]

326. excretion of 7-beta-OH-gliclazide into bile
   ATP [cytosol] + H2O [cytosol] + 7-beta-OH-gliclazide [cytosol] => ADP [cytosol] + H+ [cytosol] + Pi [cytosol] + 7-beta-OH-gliclazide [extracellular]
   Evidence: PMID 1794262

327. excretion of 7-beta-OH-gliclazide into hepatic vein
   7-beta-OH-gliclazide [cytosol] <=> 7-beta-OH-gliclazide [extracellular]
   Evidence: PMID 8825191

328. oxidation of tacrolimus in hepatocytes, EC 1.14.13.-, 1.14.14.1
   H+ + NADPH + O2 + Tacrolimus => H2O + NADP+ + 12-HT or M-VI, 12-hydroxy tacrolimus  (endoplasmic reticulum)
   Genes: CYP3A4
   Evidence: PMID 16501005, 12190331, 7536652, 1382896, 17965516

329. 12HTACRitr
   12-HT or M-VI, 12-hydroxy tacrolimus [endoplasmic reticulum] <=> 12-HT or M-VI, 12-hydroxy tacrolimus [cytosol]

330. efflux of 12-hydroxy tacrolimus into intestinal lumen by ABC transporter
   ATP [cytosol] + H2O [cytosol] + 12-HT or M-VI, 12-hydroxy tacrolimus [cytosol] => ADP [cytosol] + H+ [cytosol] + Pi [cytosol] + 12-HT or M-VI, 12-hydroxy tacrolimus [extracellular]
   Evidence: PMID 12190331

331. exit of 12-hydroxy tacrolimus into portal blood
   12-HT or M-VI, 12-hydroxy tacrolimus [cytosol] <=> 12-HT or M-VI, 12-hydroxy tacrolimus [extracellular]
   Evidence: PMID 12676880, 8732283, 12676880

332. demethylation of 13-O-desmethyl-tacrolimus to 13,31-O-Didesmethyl-tacrolimus in hepatocytes
   H+ + SAH + 13-O-desmethyl tacrolimus, 13-DMT or M-I => SAM + 13,31-O-Didesmethyl-tacrolimus  (endoplasmic reticulum)
   Evidence: PMID 12190331, 7536652, 17965516

333. 13HTACRitr
   13,31-O-Didesmethyl-tacrolimus [endoplasmic reticulum] <=> 13,31-O-Didesmethyl-tacrolimus [cytosol]

334. efflux of 13,31-O-Didesmethyl-tacrolimus into bile
   ATP [cytosol] + H2O [cytosol] + 13,31-O-Didesmethyl-tacrolimus [cytosol] => ADP [cytosol] + H+ [cytosol] + Pi [cytosol] + 13,31-O-Didesmethyl-tacrolimus [extracellular]
   Evidence: PMID 10348790, 17965516, 12190331, 7534100

335. exit of 13,31-O-Didesmethyl-tacrolimus into hepatic vein
   13,31-O-Didesmethyl-tacrolimus [cytosol] => 13,31-O-Didesmethyl-tacrolimus [extracellular]
   Evidence: PMID 10348790, 17965516, 12190331, 7534100

336. demethylation of 31-O-desmethyl-tacrolimus to 13,31-O-Didesmethyl-tacrolimus in hepatocytes
   H+ + SAH + 31-DMT or M-II, 31-O-desmethyl tacrolimus => SAM + 13,31-O-Didesmethyl-tacrolimus  (endoplasmic reticulum)
   Evidence: PMID 12190331, 7536652, 17965516

337. demthylation of tacrolimus to 13-O-desmethyl tacrolimus in hepatocytes
   H+ + SAH + Tacrolimus => SAM + 13-O-desmethyl tacrolimus, 13-DMT or M-I  (endoplasmic reticulum)
   Evidence: PMID 16501005, 12190331, 7536652, 1382896

338. demthylation of 13-O-desmethyl tacrolimus to 13,15-O-didesmethyl tacrolimus in hepatocytes
   H+ + SAH + 13-O-desmethyl tacrolimus, 13-DMT or M-I => SAM + 13,15-O-didesmethyl tacrolimus  (endoplasmic reticulum)
   Evidence: PMID 16501005, 12190331, 7536652, 1382896

339. 1513TACRitr
   13,15-O-didesmethyl tacrolimus [endoplasmic reticulum] <=> 13,15-O-didesmethyl tacrolimus [cytosol]

340. efflux of 13,15-O-didesmethyl tacrolimus into intestinal lumen by ABC transporter
   ATP [cytosol] + H2O [cytosol] + 13,15-O-didesmethyl tacrolimus [cytosol] => ADP [cytosol] + H+ [cytosol] + Pi [cytosol] + 13,15-O-didesmethyl tacrolimus [extracellular]
   Evidence: PMID 12190331

341. exit of 13,15-O-didesmethyl tacrolimus into portal blood
   13,15-O-didesmethyl tacrolimus [cytosol] <=> 13,15-O-didesmethyl tacrolimus [extracellular]
   Evidence: PMID 12676880, 8732283, 12676880

342. 13DMTitr
   13-O-desmethyl tacrolimus, 13-DMT or M-I [endoplasmic reticulum] <=> 13-O-desmethyl tacrolimus, 13-DMT or M-I [cytosol]

343. efflux of 13-O-desmethyl tacrolimus into intestinal lumen by ABC transporter
   ATP [cytosol] + H2O [cytosol] + 13-O-desmethyl tacrolimus, 13-DMT or M-I [cytosol] => ADP [cytosol] + H+ [cytosol] + Pi [cytosol] + 13-O-desmethyl tacrolimus, 13-DMT or M-I [extracellular]
   Evidence: PMID 12190331

344. exit of 13-O-desmethyl tacrolimus into portal blood
   13-O-desmethyl tacrolimus, 13-DMT or M-I [cytosol] <=> 13-O-desmethyl tacrolimus, 13-DMT or M-I [extracellular]
   Evidence: PMID 12676880, 8732283, 12676880

345. oxidation of 4-OH-midazolam to 1,4-Dihydroxy-midazolam in hepatocytes, EC 1.14.13.-, 1.14.14.1
   H+ + NADPH + O2 + 4-OH-midazolam => H2O + NADP+ + 1,4-Dihydroxy-midazolam  (endoplasmic reticulum)
   Genes: CYP3A4
   Evidence: PMID 8689807, 3196361, 8185679, 18256203, 17635335

346. 14HMDZitr
   1,4-Dihydroxy-midazolam [endoplasmic reticulum] <=> 1,4-Dihydroxy-midazolam [cytosol]

347. efflux of 1,4-Dihydroxy-midazolam into hepatic vein
   1,4-Dihydroxy-midazolam [cytosol] <=> 1,4-Dihydroxy-midazolam [extracellular]
   Evidence: PMID 18256203, 7199324

348. oxidation of 1-OH-midazolam to 1,4-Dihydroxy-midazolam in hepatocytes, EC 1.14.13.-, 1.14.14.1
   H+ + NADPH + O2 + 1'-OH-midazolam => H2O + NADP+ + 1,4-Dihydroxy-midazolam  (endoplasmic reticulum)
   Genes: CYP3A4
   Evidence: PMID 8689807, 3196361, 8185679, 18256203, 17635335

349. demthylation of 15-O-desmethyl tacrolimus to 13,15-O-didesmethyl tacrolimus in hepatocytes
   H+ + SAH + 15-DMT or M-III, 15-O-desmethyl tacrolimus => SAM + 13,15-O-didesmethyl tacrolimus  (endoplasmic reticulum)
   Evidence: PMID 12190331, 7536652, 17965516

350. demethylation of 15-O-desmethyl tacrolimus to 15, 31-O-Didesmethyl-tacrolimus in hepatocytes
   H+ + SAH + 15-DMT or M-III, 15-O-desmethyl tacrolimus => SAM + 15,31-O-Didesmethyl-tacrolimus  (endoplasmic reticulum)
   Evidence: PMID 12190331, 7536652, 17965516

351. 1531TACRitr
   15,31-O-Didesmethyl-tacrolimus [endoplasmic reticulum] <=> 15,31-O-Didesmethyl-tacrolimus [cytosol]

352. efflux of 15, 31-O-Didesmethyl-tacrolimus into bile
   ATP [cytosol] + H2O [cytosol] + 15,31-O-Didesmethyl-tacrolimus [cytosol] => ADP [cytosol] + H+ [cytosol] + Pi [cytosol] + 15,31-O-Didesmethyl-tacrolimus [extracellular]
   Evidence: PMID 10348790, 17965516, 12190331, 7534100

353. exit of 15, 31-O-Didesmethyl-tacrolimus into hepatic vein
   15,31-O-Didesmethyl-tacrolimus [cytosol] => 15,31-O-Didesmethyl-tacrolimus [extracellular]
   Evidence: PMID 10348790, 17965516, 12190331, 7534100

354. demethylation of 31-O-desmethyl tacrolimus to 15, 31-O-Didesmethyl-tacrolimus in hepatocytes
   H+ + SAH + 31-DMT or M-II, 31-O-desmethyl tacrolimus => SAM + 15,31-O-Didesmethyl-tacrolimus  (endoplasmic reticulum)
   Evidence: PMID 12190331, 7536652, 17965516

355. demethylation of tacrolimus to 15-O-desmethyl tacrolimus in hepatocytes
   H+ + SAH + Tacrolimus => SAM + 15-DMT or M-III, 15-O-desmethyl tacrolimus  (endoplasmic reticulum)
   Evidence: PMID 16501005, 12190331, 7536652, 1382896

356. 15DMTitr
   15-DMT or M-III, 15-O-desmethyl tacrolimus [endoplasmic reticulum] <=> 15-DMT or M-III, 15-O-desmethyl tacrolimus [cytosol]

357. efflux of 15-O-desmethyl tacrolimus into intestinal lumen by ABC transporter
   ATP [cytosol] + H2O [cytosol] + 15-DMT or M-III, 15-O-desmethyl tacrolimus [cytosol] => ADP [cytosol] + H+ [cytosol] + Pi [cytosol] + 15-DMT or M-III, 15-O-desmethyl tacrolimus [extracellular]
   Evidence: PMID 12190331

358. exit of 15-O-desmethyl tacrolimus into portal blood
   15-DMT or M-III, 15-O-desmethyl tacrolimus [cytosol] <=> 15-DMT or M-III, 15-O-desmethyl tacrolimus [extracellular]
   Evidence: PMID 12676880, 8732283, 12676880

359. glucuronidation of 1-OH-midazolam in enterocytes
   UDP-glucuronate + 1'-OH-midazolam => H+ + UDP + 1'-OH-midazolam-glucuronide  (endoplasmic reticulum)
   Genes: UGT2B4
   Evidence: PMID 17998299

360. oxidation of midazolam to 1-OH-midazolam in hepatocytes, EC 1.14.13.-, 1.14.14.1
   H+ + NADPH + O2 + Midazolam => H2O + NADP+ + 1'-OH-midazolam  (endoplasmic reticulum)
   Genes: CYP3A4
   Evidence: PMID 8689807, 3196361, 8185679, 18256203, 17635335

361. 1OHMDZitr
   1'-OH-midazolam [endoplasmic reticulum] <=> 1'-OH-midazolam [cytosol]

362. efflux of 1-OH-midazolam into portal blood
   1'-OH-midazolam [cytosol] <=> 1'-OH-midazolam [extracellular]
   Evidence: PMID 17498391

363. demethylation of tacrolimus to 31-O-desmethyl tacrolimus in hepatocytes
   H+ + SAH + Tacrolimus => SAM + 31-DMT or M-II, 31-O-desmethyl tacrolimus  (endoplasmic reticulum)
   Evidence: PMID 16501005, 12190331, 7536652, 1382896

364. 31DMTitr
   31-DMT or M-II, 31-O-desmethyl tacrolimus [endoplasmic reticulum] <=> 31-DMT or M-II, 31-O-desmethyl tacrolimus [cytosol]

365. efflux of 31-O-desmethyl tacrolimus into intestinal lumen by ABC transporter
   ATP [cytosol] + H2O [cytosol] + 31-DMT or M-II, 31-O-desmethyl tacrolimus [cytosol] => ADP [cytosol] + H+ [cytosol] + Pi [cytosol] + 31-DMT or M-II, 31-O-desmethyl tacrolimus [extracellular]
   Evidence: PMID 12190331

366. exit of 31-O-desmethyl tacrolimus into portal blood
   31-DMT or M-II, 31-O-desmethyl tacrolimus [cytosol] <=> 31-DMT or M-II, 31-O-desmethyl tacrolimus [extracellular]
   Evidence: PMID 12676880, 8732283, 12676880

367. formation of 3,5-dihydrodoil simvastatin, EC 1.14.13.-, 1.14.14.1
   H+ + NADPH + O2 + simvastatin lactone form => NADP+ + 3',5'-dihydrodiol-simvastatin-lactone form  (endoplasmic reticulum)
   Genes: CYP2D6 or CYP3A4
   Evidence: PMID 9321523

368. 35DSMVitr
   3',5'-dihydrodiol-simvastatin-lactone form [endoplasmic reticulum] <=> 3',5'-dihydrodiol-simvastatin-lactone form [cytosol]

369. efflux of 3,5-dihydrodiol-simvastatin-lactone form into bile
   ATP [cytosol] + H2O [cytosol] + 3',5'-dihydrodiol-simvastatin-lactone form [cytosol] => ADP [cytosol] + H+ [cytosol] + Pi [cytosol] + 3',5'-dihydrodiol-simvastatin-lactone form [extracellular]
   Evidence: PMID 19482594, 16321621, 15497697
   Note: ISBN:9780071769396